One subsystem of lane122s000606_bin.3.o (franciscozorrilla/soil_auxo), a genome-scale metabolic model of an organism or community that the file does not name: 7 reactions.
The model file names no subsystems; reactions are grouped by the subsystem or pathway that their identifiers have in BiGG, VMH, KEGG or MetaCyc, so a group may be only a fragment of its pathway.

reaction | equation | compartment | EC | gene rule | PMID
2 5 diketo D gluconate transport via diffusion  extracellular to periplasm | 2,5-diketo-D-gluconate [extracellular space] ⇌ 2,5-diketo-D-gluconate [periplasm] | several | - | - | -
4-Hydroxybenzoate transport (extracellular) | 4-Hydroxybenzoate [extracellular space] ⇌ 4-Hydroxybenzoate [periplasm] | several | - | - | -
Maltohexaose transport via diffusion (extracellular to periplasm) irreversible | Maltohexaose [extracellular space] → Maltohexaose [periplasm] | several | - | - | -
Oxalate:Formate antiporter (extracellular to periplasm) | Oxalate [extracellular space] ⇌ Oxalate [periplasm] | several | - | - | -
Propanol transport via diffusion (extracellular to periplasm) | 1-Propanol [extracellular space] ⇌ 1-Propanol [periplasm] | several | - | - | -
Pentanoate transport via diffusion (extracellular to periplasm) | Pentanoate [extracellular space] ⇌ Pentanoate [periplasm] | several | - | - | -
Salmochelin S4 Fe III transport via ton system extracellular | H+ [periplasm] + Salmochelin-S4-Fe-III [extracellular space] → H+ [cytosol] + Salmochelin-S4-Fe-III [periplasm] | several | - | - | -

Subsystem: Transport, Outer Membrane